Skeletal Muscle ['T1(81446)'] (ACabbia/tissueModels-distance): Folate Metabolism
Organism: an organism or community that the file does not name
15 reactions and 17 genes.
The model file names no subsystems; reactions are grouped by the subsystem or pathway that their identifiers have in BiGG, VMH, KEGG or MetaCyc, so a group may be only a fragment of its pathway.

1. methylenetetrahydrofolate dehydrogenase (NAD), mitochondrial (MTHFD2m), EC 1.5.1.15
   (6R)-5,10-methylenetetrahydrofolate(2-) + NAD(1-) <=> (6R)-5,10-methenyltetrahydrofolate + NADH(2-)  (mitochondrion)
   Genes: HGNC:7434

2. methenyltetrahydrifikate cyclohydrolase, mitochondrial (MTHFCm), EC 1.5.1.15, 3.5.4.9
   H2O + (6R)-5,10-methenyltetrahydrofolate <=> 10-formyltetrahydrofolate(2-) + H+  (mitochondrion)
   Genes: HGNC:21055 or HGNC:7434

3. methylenetetrahydrofolate dehydrogenase (NADP), mitochondrial (MTHFDm), EC 1.5.1.5
   (6R)-5,10-methylenetetrahydrofolate(2-) + NADP(3-) <=> (6R)-5,10-methenyltetrahydrofolate + NADPH(4-)  (mitochondrion)
   Genes: HGNC:21055 or HGNC:7432 or HGNC:7434

4. Dihydrofolate:NADP+ oxidoreductase One carbon pool by folate / Folate biosynthesis EC:1.5.1.3 (r0514)
   folic acid + NADPH(4-) => dihydrofolate(2-) + NADP(3-)  (mitochondrion)

5. folate reductase (FOLR2), EC 1.5.1.3
   folic acid + NADPH(4-) => dihydrofolate(2-) + NADP(3-)  (cytoplasm)
   Genes: HGNC:2861

6. 5,6,7,8-Tetrahydrofolate:NAD+ oxidoreductase One carbon pool by folate EC:1.5.1.3 (r0224)
   dihydrofolate(2-) + H+ + NADH(2-) => NAD(1-) + (6S)-5,6,7,8-tetrahydrofolate(2-)  (cytoplasm)
   Genes: HGNC:2861

7. Glycolaldehyde dehydrogenase (GCALDD), EC 1.2.1.21
   glycolaldehyde + H2O + NAD(1-) => glycolate + 2 H+ + NADH(2-)  (cytoplasm)
   Genes: HGNC:15472 or HGNC:402 or HGNC:403 or HGNC:405 or HGNC:409 or HGNC:410 or HGNC:411 or HGNC:412 or HGNC:877

8. methylenetetrahydrofolate dehydrogenase (NAD) (MTHFD2), EC 1.5.1.15
   (6R)-5,10-methylenetetrahydrofolate(2-) + NAD(1-) <=> (6R)-5,10-methenyltetrahydrofolate + NADH(2-)  (cytoplasm)
   Genes: HGNC:31865 or HGNC:7434

9. methenyltetrahydrofolate cyclohydrolase (MTHFC), EC 1.5.1.15, 3.5.4.9
   H2O + (6R)-5,10-methenyltetrahydrofolate <=> 10-formyltetrahydrofolate(2-) + H+  (cytoplasm)
   Genes: HGNC:7432

10. formyltetrahydrofolate dehydrogenase (FTHFDH), EC 1.5.1.6
   10-formyltetrahydrofolate(2-) + H2O + NADP(3-) => CO2 + H+ + NADPH(4-) + (6S)-5,6,7,8-tetrahydrofolate(2-)  (cytoplasm)
   Genes: HGNC:26777 or HGNC:3978

11. methylenetetrahydrofolate dehydrogenase (NADP) (MTHFD), EC 1.5.1.5
   (6R)-5,10-methylenetetrahydrofolate(2-) + NADP(3-) <=> (6R)-5,10-methenyltetrahydrofolate + NADPH(4-)  (cytoplasm)
   Genes: HGNC:7432 or HGNC:7436

12. 5,10-methylenetetrahydrofolatereductase (NADPH) (MTHFR3), EC 1.5.1.20
   2 H+ + (6R)-5,10-methylenetetrahydrofolate(2-) + NADPH(4-) => 5-methyltetrahydrofolate(2-) + NADP(3-)  (cytoplasm)
   Genes: HGNC:7436

13. 5-methyltetrahydrofolate:NAD+ oxidoreductase One carbon pool by folate / Methane metabolism EC:1.5.1.20 (r0792)
   5-methyltetrahydrofolate(2-) + NAD(1-) <=> 2 H+ + (6R)-5,10-methylenetetrahydrofolate(2-) + NADH(2-)  (cytoplasm)
   Genes: HGNC:7436

14. Dihydrofolate:NAD+ oxidoreductase Folate biosynthesis EC:1.5.1.3 (r0512)
   dihydrofolate(2-) + NAD(1-) <=> folic acid + NADH(2-)  (cytoplasm)
   Genes: HGNC:2861

15. Formate-tetrahydrofolate ligase (FTHFL)
   ATP(4-) + formate + (6S)-5,6,7,8-tetrahydrofolate(2-) => 10-formyltetrahydrofolate(2-) + ADP(3-) + phosphate  (cytoplasm)
   Genes: HGNC:7432